iCN718 strain model 470.2911: ARG transport
Organism: Acinetobacter baumannii strain 470.2911
3 reactions and 1 gene.

reaction | equation | compartment | EC | gene rule | PMID
ARGt2r: L arganine reversible transport via proton symport | L-Arginine [extracellular space] + H+ [extracellular space] -> L-Arginine [cytosol] + H+ [cytosol] | several | - | - | -
ARGabc: L-arginine transport via ABC system | L-Arginine [extracellular space] + ATP C10H12N5O13P3 [cytosol] + H2O [cytosol] -> ADP C10H12N5O10P2 [cytosol] + L-Arginine [cytosol] + H+ [cytosol] + Phosphate [cytosol] | several | 3.6.3.21 | - | -
ARGORNt7: Arginine/ornithine antiporter | L-Arginine [extracellular space] + Ornithine [cytosol] -> L-Arginine [cytosol] + Ornithine [extracellular space] | several | - | ABAYE2872 | -